1867846.3 (emmamglass/ProbioticsAndWomensHealth): Taurine and hypotaurine metabolism
Organism: Legionella clemsonensis
3 reactions and 6 genes.
The model file names no subsystems; reactions are grouped by the subsystem or pathway that their identifiers have in BiGG, VMH, KEGG or MetaCyc, so a group may be only a fragment of its pathway.
Identifiers like lha:LHA_2550 are KEGG genes, often of other species, which seem to stand in for this genome's matching genes.

reaction | equation | compartment | EC | gene rule | PMID
rxn34298_c: Acetyl-Coa:Phosphate Acetyltransferase | Phosphate + Acetyl-CoA ⇌ Acetylphosphate + CoA | cytosol | 2.3.1.8 | lha:LHA_2550 or lcd:clem_06510 | -
rxn34299_c: Acetate Kinase (Ec:2.7.2.1) | ATP + Acetate ⇌ ADP + Acetylphosphate | cytosol | 2.7.2.1, 2.7.2.15 | lcd:clem_06505 or achr:C2U31_11105 | -
rxn06025_c: (5-L-Glutamyl)-Peptide:Taurine 5-Glutamyltransferase | Taurine + (5-L-Glutamyl)-peptide ⇌ 5-Glutamyl-taurine + Peptide | cytosol | 2.3.2.2 | amd:AMED_0106 or lcd:clem_01785 | -